Cardiolipin Biosynthesis CL(18:4(6Z,9Z,12Z,15Z)/20:5(5Z,8Z,11Z,14Z,17Z)/20:3(11Z,14Z,17Z)/22:6(4Z,7Z,10Z,13Z,16Z,19Z)) (SMP0220369, PW222062)

Organism: Homo sapiens
Category: Metabolite Pathway / Metabolic

Description
Cardiolipin (CL) is an important component of the inner mitochondrial membrane where it constitutes about 20% of the total lipid composition. It is essential for the optimal function of numerous enzymes that are involved in mitochondrial energy metabolism (Wikipedia). Cardiolipin biosynthesis occurs mainly in the mitochondria, but there also exists an alternative synthesis route for CDP-diacylglycerol that takes place in the endoplasmic reticulum. This second route may supplement this pathway. All membrane-localized enzymes are coloured dark green in the image. First, dihydroxyacetone phosphate (or glycerone phosphate) from glycolysis is used by the cytosolic enzyme glycerol-3-phosphate dehydrogenase [NAD(+)] to synthesize sn-glycerol 3-phosphate. Second, the mitochondrial outer membrane enzyme glycerol-3-phosphate acyltransferase esterifies an acyl-group to the sn-1 position of sn-glycerol 3-phosphate to form 1-acyl-sn-glycerol 3-phosphate (lysophosphatidic acid or LPA). Third, the enzyme 1-acyl-sn-glycerol-3-phosphate acyltransferase converts LPA into phosphatidic acid (PA or 1,2-diacyl-sn-glycerol 3-phosphate) by esterifying an acyl-group to the sn-2 position of the glycerol backbone. PA is then transferred to the inner mitochondrial membrane to continue cardiolipin synthesis. Fourth, magnesium-dependent phosphatidate cytidylyltransferase catalyzes the conversion of PA into CDP-diacylglycerol. Fifth, CDP-diacylglycerol--glycerol-3-phosphate 3-phosphatidyltransferase synthesizes phosphatidylglycerophosphate (PGP). Sixth, phosphatidylglycerophosphatase and protein-tyrosine phosphatase dephosphorylates PGP to form phosphatidylglycerol (PG). Last, cardiolipin synthase catalyzes the synthesis of cardiolipin by transferring a phosphatidyl group from a second CDP-diacylglycerol to PG. It requires a divalent metal cation cofactor.

Reactions among these elements
1. Dihydroxyacetone phosphate + NADH => Glycerol 3-phosphate + NAD; catalyst: Glycerol-3-phosphate dehydrogenase [NAD(+)], cytoplasmic (GPD1)
2. Stearidonoyl-CoA + Glycerol 3-phosphate => Coenzyme A + LysoPA(18:4(6Z,9Z,12Z,15Z)/0:0); catalyst: Glycerol-3-phosphate acyltransferase (GPAM)
3. LysoPA(18:4(6Z,9Z,12Z,15Z)/0:0) + Eicosapentaenoyl-CoA => Coenzyme A + PA(18:4(6Z,9Z,12Z,15Z)/20:5(5Z,8Z,11Z,14Z,17Z)); catalyst: 1-Acyl-sn-glycerol-3-phosphate acyltransferase epsilon

Proteins
Glycerol-3-phosphate dehydrogenase [NAD(+)], cytoplasmic (GPD1, P21695); 1-Acyl-sn-glycerol-3-phosphate acyltransferase epsilon (AGPAT5, Q9NUQ2); Phosphatidate cytidylyltransferase 2 (CDS2, O95674); CDP-diacylglycerol--glycerol-3-phosphate 3-phosphatidyltransferase, mitochondrial (PGS1, Q32NB8); Phosphatidylglycerophosphatase and protein-tyrosine phosphatase 1 (PTPMT1, Q8WUK0); Cardiolipin synthase (CRLS1, Q9UJA2); Glycerol-3-phosphate acyltransferase

Genes in the diagram
GPAM

Metabolites
Coenzyme A; Cytidine monophosphate; Cytidine triphosphate; Dihydroxyacetone phosphate; Eicosapentaenoyl-CoA; Glycerol 3-phosphate; Hydrogen Ion; LysoPA(18:4(6Z,9Z,12Z,15Z)/0:0); NAD; NADH; PA(18:4(6Z,9Z,12Z,15Z)/20:5(5Z,8Z,11Z,14Z,17Z)); PG(16:0/16:0); Phosphate; Pyrophosphate; Stearidonoyl-CoA; Water

References
PMID 16678169, PMID 21173190, PMID 22409430, PMID 18238778, PMID 16460752, PMID 24549054, PMID 7772607, PMID 14702039, PMID 17974005